Pathway: Biosynthesis of cofactors - Enterobacter sp. HNDS-6
KEGG pathway enth01240
Organism: Enterobacter sp. HNDS-6 (Prokaryotes > Bacteria > Enterobacteria > Enterobacter)
Projected from a reference pathway through KEGG orthologs, so not all of it need apply to this organism.
Only part of this genome's gene assignments is listed here.
Class: Pathway map

Pimeloyl-ACP biosynthesis, BioC-BioH pathway, malonyl-ACP => pimeloyl-ACP (module M00572, complete in this genome)
(1) Malonyl-[acyl-carrier protein] => Malonyl-[acp] methyl ester. S-Adenosyl-L-methionine + Malonyl-[acyl-carrier protein] <=> S-Adenosyl-L-homocysteine + Malonyl-[acp] methyl ester (R09543, EC 2.1.1.197). Catalysed by malonyl-CoA O-methyltransferase: bioC (ABFI50_15805).
(2) Malonyl-[acp] methyl ester => 3-Ketoglutaryl-[acp] methyl ester. Malonyl-[acp] methyl ester + Malonyl-[acyl-carrier protein] <=> 3-Ketoglutaryl-[acp] methyl ester + CO2 + Acyl-carrier protein (R10115, EC 2.3.1.179, 2.3.1.41). Catalysed by 3-oxoacyl-[acyl-carrier-protein] synthase I: fabB (ABFI50_02650); 3-oxoacyl-[acyl-carrier-protein] synthase II: fabF (ABFI50_17540).
(3) 3-Ketoglutaryl-[acp] methyl ester => 3-Hydroxyglutaryl-[acp] methyl ester. Reaction R10116.
(4) 3-Hydroxyglutaryl-[acp] methyl ester => Enoylglutaryl-[acp] methyl ester. Reaction R10117.
(5) Enoylglutaryl-[acp] methyl ester => Glutaryl-[acp] methyl ester. Enoylglutaryl-[acp] methyl ester + NADPH + H+ <=> Glutaryl-[acp] methyl ester + NADP+ (R10118, EC 1.3.1.10). Catalysed by enoyl-[acyl-carrier protein] reductase I: fabI (ABFI50_21145).
(6) Glutaryl-[acp] methyl ester => 3-Ketopimeloyl-[acp] methyl ester. Glutaryl-[acp] methyl ester + Malonyl-[acyl-carrier protein] <=> 3-Ketopimeloyl-[acp] methyl ester + CO2 + Acyl-carrier protein (R10119, EC 2.3.1.179, 2.3.1.41). Catalysed by 3-oxoacyl-[acyl-carrier-protein] synthase I: fabB; 3-oxoacyl-[acyl-carrier-protein] synthase II: fabF.
(7) 3-Ketopimeloyl-[acp] methyl ester => 3-Hydroxypimeloyl-[acp] methyl ester. Reaction R10120.
(8) 3-Hydroxypimeloyl-[acp] methyl ester => Enoylpimeloyl-[acp] methyl ester. Reaction R10121.
(9) Enoylpimeloyl-[acp] methyl ester => Pimeloyl-[acyl-carrier protein] methyl ester. Enoylpimeloyl-[acp] methyl ester + NADPH + H+ <=> Pimeloyl-[acyl-carrier protein] methyl ester + NADP+ (R10122, EC 1.3.1.10). Catalysed by enoyl-[acyl-carrier protein] reductase I: fabI.
(10) Pimeloyl-[acyl-carrier protein] methyl ester => Pimeloyl-[acyl-carrier protein]. Pimeloyl-[acyl-carrier protein] methyl ester + H2O <=> Pimeloyl-[acyl-carrier protein] + Methanol (R09725, EC 3.1.1.85). Catalysed by pimeloyl-[acyl-carrier protein] methyl ester esterase: bioH (ABFI50_07640).

Thiamine biosynthesis, prokaryotes, AIR (+ DXP/tyrosine) => TMP/TPP (module M00127, complete in this genome)
(1) Sulfur-carrier protein => Adenylyl-[sulfur-carrier protein]. Reaction R07459.
(2) Adenylyl-[sulfur-carrier protein] => Thiocarboxy-[sulfur-carrier protein]. [Enzyme]-S-sulfanylcysteine + Adenylyl-[sulfur-carrier protein] + Reduced acceptor <=> AMP + Thiocarboxy-[sulfur-carrier protein] + [Enzyme]-cysteine + Acceptor (R07461, EC 2.8.1.4). Catalysed by tRNA uracil 4-sulfurtransferase: thiI (ABFI50_14010).
(3) New starting compound: L-Tyrosine => Iminoglycine. L-Tyrosine + S-Adenosyl-L-methionine + Reduced acceptor <=> Iminoglycine + 4-Cresol + 5'-Deoxyadenosine + L-Methionine + Acceptor (R10246, EC 4.1.99.19). Catalysed by 2-iminoacetate synthase: thiH (ABFI50_10220).
(4) 1-Deoxy-D-xylulose 5-phosphate + Iminoglycine + Thiocarboxy-[sulfur-carrier protein] => 2-[(2R,5Z)-2-Carboxy-4-methylthiazol-5(2H)-ylidene]ethyl phosphate. 1-Deoxy-D-xylulose 5-phosphate + Iminoglycine + Thiocarboxy-[sulfur-carrier protein] <=> 2-[(2R,5Z)-2-Carboxy-4-methylthiazol-5(2H)-ylidene]ethyl phosphate + Sulfur-carrier protein + 2 H2O (R10247, EC 2.8.1.10). Catalysed by thiazole synthase: thiG (ABFI50_10225).
(5) 2-[(2R,5Z)-2-Carboxy-4-methylthiazol-5(2H)-ylidene]ethyl phosphate => 2-(2-Carboxy-4-methylthiazol-5-yl)ethyl phosphate. Reaction R09977.
(6) New starting compound: Aminoimidazole ribotide => 4-Amino-2-methyl-5-(phosphooxymethyl)pyrimidine. Aminoimidazole ribotide + S-Adenosyl-L-methionine <=> 4-Amino-2-methyl-5-(phosphooxymethyl)pyrimidine + 5'-Deoxyadenosine + L-Methionine + Formate + CO (R03472, EC 4.1.99.17). Catalysed by phosphomethylpyrimidine synthase: thiC (ABFI50_10245).
(7) 4-Amino-2-methyl-5-(phosphooxymethyl)pyrimidine => 4-Amino-5-hydroxymethyl-2-methylpyrimidine diphosphate. Reaction R04509.
(8) 4-Amino-5-hydroxymethyl-2-methylpyrimidine diphosphate + 2-(2-Carboxy-4-methylthiazol-5-yl)ethyl phosphate => Thiamin monophosphate. Reaction R10712.
(9) Thiamin monophosphate => Thiamin diphosphate. ATP + Thiamin monophosphate <=> ADP + Thiamin diphosphate (R00617, EC 2.7.4.16). Catalysed by thiamine-monophosphate kinase: thiL (ABFI50_13985).

Pyrimidine ribonucleotide biosynthesis, UMP => UDP/UTP,CDP/CTP (module M00052, complete in this genome)
(1) UMP <=> UDP. ATP + UMP <=> ADP + UDP (R00158, EC 2.7.4.22). Catalysed by uridylate kinase: pyrH (ABFI50_13210).
(2) UDP <=> UTP. ATP + UDP <=> ADP + UTP (R00156, EC 2.7.4.6). Catalysed by nucleoside-diphosphate kinase: ndk (ABFI50_03425).
(3) UTP => CTP. ATP + UTP + Ammonia <=> ADP + Orthophosphate + CTP (R00571, EC 6.3.4.2). Catalysed by CTP synthase: pyrG (ABFI50_04610). Alternatively: ATP + UTP + L-Glutamine + H2O <=> ADP + Orthophosphate + CTP + L-Glutamate (R00573, EC 6.3.4.2). Catalysed by CTP synthase: pyrG.
(4) CTP <=> CDP. ATP + CDP <=> ADP + CTP (R00570, EC 2.7.4.6). Catalysed by nucleoside-diphosphate kinase: ndk.

Biotin biosynthesis, pimeloyl-ACP/CoA => biotin (module M00123, complete in this genome)
(1) Pimeloyl-[acyl-carrier protein] => 8-Amino-7-oxononanoate. Pimeloyl-[acyl-carrier protein] + L-Alanine <=> 8-Amino-7-oxononanoate + Acyl-carrier protein + CO2 (R10124, EC 2.3.1.47). Catalysed by 8-amino-7-oxononanoate synthase: bioF (ABFI50_15800).
(2) New starting compound: Pimeloyl-CoA => 8-Amino-7-oxononanoate. Pimeloyl-CoA + L-Alanine <=> 8-Amino-7-oxononanoate + CoA + CO2 (R03210, EC 2.3.1.47). Catalysed by 8-amino-7-oxononanoate synthase: bioF.
(3) 8-Amino-7-oxononanoate => 7,8-Diaminononanoate. S-Adenosyl-L-methionine + 8-Amino-7-oxononanoate <=> S-Adenosyl-4-methylthio-2-oxobutanoate + 7,8-Diaminononanoate (R03231, EC 2.6.1.62). Catalysed by adenosylmethionine---8-amino-7-oxononanoate aminotransferase: bioA (ABFI50_15790).
(4) 7,8-Diaminononanoate => Dethiobiotin. ATP + 7,8-Diaminononanoate + CO2 <=> ADP + Orthophosphate + Dethiobiotin (R03182, EC 6.3.3.3). Catalysed by dethiobiotin synthetase: bioD (ABFI50_15810), bioD (ABFI50_18975).
(5) Dethiobiotin => Biotin. Dethiobiotin + Sulfur donor + 2 S-Adenosyl-L-methionine + 2 e- + 2 H+ <=> Biotin + 2 L-Methionine + 2 5'-Deoxyadenosine (R01078, EC 2.8.1.6). Catalysed by biotin synthase: bioB (ABFI50_15795).

Pyridoxal phosphate biosynthesis, erythrose-4P => pyridoxal-P (module M00124, complete in this genome)
(1) D-Erythrose 4-phosphate <=> 4-Phospho-D-erythronate. D-Erythrose 4-phosphate + NAD+ + H2O <=> 4-Phospho-D-erythronate + NADH + H+ (R01825, EC 1.2.1.72). Catalysed by D-erythrose 4-phosphate dehydrogenase: epd (ABFI50_05155).
(2) 4-Phospho-D-erythronate <=> 2-Oxo-3-hydroxy-4-phosphobutanoate. Reaction R04210.
(3) 2-Oxo-3-hydroxy-4-phosphobutanoate <=> O-Phospho-4-hydroxy-L-threonine. O-Phospho-4-hydroxy-L-threonine + 2-Oxoglutarate <=> 2-Oxo-3-hydroxy-4-phosphobutanoate + L-Glutamate (R05085, EC 2.6.1.52). Catalysed by phosphoserine aminotransferase: serC (ABFI50_16625).
(4) O-Phospho-4-hydroxy-L-threonine => 2-Amino-3-oxo-4-phosphonooxybutyrate. O-Phospho-4-hydroxy-L-threonine + NAD+ <=> 2-Amino-3-oxo-4-phosphonooxybutyrate + NADH + H+ (R05681, EC 1.1.1.262). Catalysed by 4-hydroxythreonine-4-phosphate dehydrogenase: pdxA (ABFI50_12575).
(5) 2-Amino-3-oxo-4-phosphonooxybutyrate => 3-Amino-2-oxopropyl phosphate. 2-Amino-3-oxo-4-phosphonooxybutyrate <=> 3-Amino-2-oxopropyl phosphate + CO2 (R07406, EC 1.1.1.262). Catalysed by 4-hydroxythreonine-4-phosphate dehydrogenase: pdxA.
(6) 3-Amino-2-oxopropyl phosphate => Pyridoxine phosphate. Reaction R05838.
(7) Pyridoxine phosphate => Pyridoxal phosphate. Pyridoxine phosphate + Oxygen <=> Hydrogen peroxide + Pyridoxal phosphate (R00278, EC 1.4.3.5). Catalysed by pyridoxamine 5'-phosphate oxidase: pdxH (ABFI50_18625).

Adenine ribonucleotide biosynthesis, IMP => ADP,ATP (module M00049, complete in this genome)
(1) IMP => N6-(1,2-Dicarboxyethyl)-AMP. Reaction R01135.
(2) N6-(1,2-Dicarboxyethyl)-AMP => AMP. N6-(1,2-Dicarboxyethyl)-AMP <=> Fumarate + AMP (R01083, EC 4.3.2.2). Catalysed by adenylosuccinate lyase: purB (ABFI50_17750).
(3) AMP => ADP. Reaction R00127 or R00333.
(4) ADP => ATP. ATP + NDP <=> ADP + Nucleoside triphosphate (R00331, EC 2.7.4.6). Catalysed by nucleoside-diphosphate kinase: ndk.

Glutathione biosynthesis, glutamate => glutathione (module M00118, complete in this genome)
(1) L-Glutamate => gamma-L-Glutamyl-L-cysteine. ATP + L-Glutamate + L-Cysteine <=> ADP + Orthophosphate + gamma-L-Glutamyl-L-cysteine (R00894, EC 6.3.2.2). Catalysed by glutamate---cysteine ligase: gshA (ABFI50_04180).
(2) gamma-L-Glutamyl-L-cysteine => Glutathione. ATP + gamma-L-Glutamyl-L-cysteine + Glycine <=> ADP + Orthophosphate + Glutathione (R00497, EC 6.3.2.3). Catalysed by glutathione synthase: gshB (ABFI50_05330).

Lipoic acid biosynthesis, plants and bacteria, octanoyl-ACP => dihydrolipoyl-E2/H (module M00881, complete in this genome)
(1) Octanoyl-[acp] => [Lipoyl-carrier protein E2]-N6-octanoyl-L-lysine. Reaction R12427.
(2) [Lipoyl-carrier protein E2]-N6-octanoyl-L-lysine => Enzyme N6-(dihydrolipoyl)lysine. [Lipoyl-carrier protein E2]-N6-octanoyl-L-lysine + [Fe-S] cluster scaffold protein carrying a [4Fe-4S]2+ cluster + 2 S-Adenosyl-L-methionine + 2 Reduced [2Fe-2S] ferredoxin + 8 H+ <=> Enzyme N6-(dihydrolipoyl)lysine + [Fe-S] cluster scaffold protein + 2 Hydrogen sulfide + 4 Fe2+ + 2 L-Methionine + 2 5'-Deoxyadenosine + 2 Oxidized [2Fe-2S] ferredoxin (R12423, EC 2.8.1.8). Catalysed by lipoyl synthase: lipA (ABFI50_15200).
(3) From the substrate of step 1: Octanoyl-[acp] => [Glycine cleavage system H]-N6-octanoyl-L-lysine. Reaction R12428.
(4) [Glycine cleavage system H]-N6-octanoyl-L-lysine => Dihydrolipoylprotein. [Glycine cleavage system H]-N6-octanoyl-L-lysine + [Fe-S] cluster scaffold protein carrying a [4Fe-4S]2+ cluster + 2 S-Adenosyl-L-methionine + 2 Reduced [2Fe-2S] ferredoxin + 8 H+ <=> Dihydrolipoylprotein + [Fe-S] cluster scaffold protein + 2 Hydrogen sulfide + 4 Fe2+ + 2 L-Methionine + 2 5'-Deoxyadenosine + 2 Oxidized [2Fe-2S] ferredoxin (R12424, EC 2.8.1.8). Catalysed by lipoyl synthase: lipA.

Heme biosynthesis, plants and bacteria, glutamate => heme (module M00121, partly present)
(1) L-Glutamate => L-Glutamyl-tRNA(Glu). tRNA(Glu) + L-Glutamate + ATP <=> L-Glutamyl-tRNA(Glu) + Diphosphate + AMP (R05578, EC 6.1.1.17). Catalysed by glutamyl-tRNA synthetase: gltX (ABFI50_02930).
(2) L-Glutamyl-tRNA(Glu) => (S)-4-Amino-5-oxopentanoate. L-Glutamyl-tRNA(Glu) + NADPH + H+ <=> (S)-4-Amino-5-oxopentanoate + tRNA(Glu) + NADP+ (R04109, EC 1.2.1.70). Catalysed by glutamyl-tRNA reductase: hemA (ABFI50_21650).
(3) (S)-4-Amino-5-oxopentanoate => 5-Aminolevulinate. Reaction R02272.
(4) 5-Aminolevulinate => Porphobilinogen. 2 5-Aminolevulinate <=> Porphobilinogen + 2 H2O (R00036, EC 4.2.1.24). Catalysed by porphobilinogen synthase: hemB (ABFI50_13760).
(5) Porphobilinogen => Hydroxymethylbilane. 4 Porphobilinogen + H2O <=> Hydroxymethylbilane + 4 Ammonia (R00084, EC 2.5.1.61). Catalysed by hydroxymethylbilane synthase: hemC (ABFI50_08265).
(6) Hydroxymethylbilane => Uroporphyrinogen III. Hydroxymethylbilane <=> Uroporphyrinogen III + H2O (R03165, EC 4.2.1.75). Catalysed by uroporphyrinogen-III synthase: hemD (ABFI50_08270).
(7) Uroporphyrinogen III => Coproporphyrinogen III. Uroporphyrinogen III <=> Coproporphyrinogen III + 4 CO2 (R03197, EC 4.1.1.37). Catalysed by uroporphyrinogen decarboxylase: hemE (ABFI50_10260).
(8) Coproporphyrinogen III => Protoporphyrinogen IX. Coproporphyrinogen III + Oxygen <=> Protoporphyrinogen IX + 2 CO2 + 2 H2O (R03220, EC 1.3.3.3). Catalysed by coproporphyrinogen III oxidase: hemF (ABFI50_03085). Alternatively: Coproporphyrinogen III + 2 S-Adenosyl-L-methionine <=> Protoporphyrinogen IX + 2 CO2 + 2 L-Methionine + 2 5'-Deoxyadenosine (R06895, EC 1.3.98.3). Catalysed by oxygen-independent coproporphyrinogen III oxidase: hemN (ABFI50_08935).
(9) Protoporphyrinogen IX => Protoporphyrin. Protoporphyrinogen IX + 3 Quinone <=> Protoporphyrin + 3 Hydroquinone (R09489, EC 1.3.5.3). Catalysed by menaquinone-dependent protoporphyrinogen oxidase: hemG (ABFI50_08025).
(10) Protoporphyrin => Heme. Reaction R00310.

Siroheme biosynthesis, glutamyl-tRNA => siroheme (module M00846, partly present)
(1) L-Glutamyl-tRNA(Glu) => (S)-4-Amino-5-oxopentanoate. Reaction R04109 (hemA), as in step 2 of module M00121.
(2) (S)-4-Amino-5-oxopentanoate => 5-Aminolevulinate. Reaction R02272.
(3) 5-Aminolevulinate => Porphobilinogen. Reaction R00036 (hemB), as in step 4 of module M00121.
(4) Porphobilinogen => Hydroxymethylbilane. Reaction R00084 (hemC), as in step 5 of module M00121.
(5) Hydroxymethylbilane => Uroporphyrinogen III. Reaction R03165 (hemD), as in step 6 of module M00121.
(6) Uroporphyrinogen III => Precorrin 2. 2 S-Adenosyl-L-methionine + Uroporphyrinogen III <=> 2 S-Adenosyl-L-homocysteine + Precorrin 2 (R03194, EC 2.1.1.107). Catalysed by uroporphyrin-III C-methyltransferase / precorrin-2 dehydrogenase / sirohydrochlorin ferrochelatase: cysG (ABFI50_04550), cysG (ABFI50_07495); uroporphyrin-III C-methyltransferase: hemX (ABFI50_08275).
(7) Precorrin 2 => Sirohydrochlorin. Precorrin 2 + NAD+ <=> Sirohydrochlorin + NADH + H+ (R03947, EC 1.3.1.76). Catalysed by uroporphyrin-III C-methyltransferase / precorrin-2 dehydrogenase / sirohydrochlorin ferrochelatase: cysG.
(8) Sirohydrochlorin => Siroheme. Siroheme + 2 H+ <=> Fe2+ + Sirohydrochlorin (R02864, EC 4.99.1.4). Catalysed by uroporphyrin-III C-methyltransferase / precorrin-2 dehydrogenase / sirohydrochlorin ferrochelatase: cysG.

Menaquinone biosynthesis, chorismate (+ polyprenyl-PP) => menaquinol (module M00116, partly present)
(1) Chorismate <=> Isochorismate (R01717, EC 5.4.4.2). Catalysed by menaquinone-specific isochorismate synthase: menF (ABFI50_02365).
(2) Isochorismate => 2-Succinyl-5-enolpyruvyl-6-hydroxy-3-cyclohexene-1-carboxylate. Isochorismate + 2-Oxoglutarate <=> 2-Succinyl-5-enolpyruvyl-6-hydroxy-3-cyclohexene-1-carboxylate + CO2 (R08165, EC 2.2.1.9). Catalysed by 2-succinyl-5-enolpyruvyl-6-hydroxy-3-cyclohexene-1-carboxylate synthase: menD (ABFI50_02360).
(3) 2-Succinyl-5-enolpyruvyl-6-hydroxy-3-cyclohexene-1-carboxylate => (1R,6R)-6-Hydroxy-2-succinylcyclohexa-2,4-diene-1-carboxylate. Reaction R08166.
(4) (1R,6R)-6-Hydroxy-2-succinylcyclohexa-2,4-diene-1-carboxylate => 2-Succinylbenzoate. 2-Succinylbenzoate + H2O <=> (1R,6R)-6-Hydroxy-2-succinylcyclohexa-2,4-diene-1-carboxylate (R04031, EC 4.2.1.113). Catalysed by o-succinylbenzoate synthase: menC (ABFI50_02345).
(5) 2-Succinylbenzoate => 2-Succinylbenzoyl-CoA. ATP + 2-Succinylbenzoate + CoA <=> AMP + Diphosphate + 2-Succinylbenzoyl-CoA (R04030, EC 6.2.1.26). Catalysed by o-succinylbenzoate---CoA ligase: menE (ABFI50_02340).
(6) 2-Succinylbenzoyl-CoA => 1,4-Dihydroxy-2-naphthoyl-CoA. Reaction R07263.
(7) 1,4-Dihydroxy-2-naphthoyl-CoA => 1,4-Dihydroxy-2-naphthoate. 1,4-Dihydroxy-2-naphthoyl-CoA + H2O <=> 1,4-Dihydroxy-2-naphthoate + CoA (R07262, EC 3.1.2.28). Catalysed by 1,4-dihydroxy-2-naphthoyl-CoA hydrolase: menI (ABFI50_18295).
(8) 1,4-Dihydroxy-2-naphthoate + all-trans-Polyprenyl diphosphate => Demethylmenaquinol. all-trans-Polyprenyl diphosphate + 1,4-Dihydroxy-2-naphthoate <=> Demethylmenaquinol + Diphosphate + CO2 (R10757, EC 2.5.1.74). Catalysed by 1,4-dihydroxy-2-naphthoate polyprenyltransferase: menA (ABFI50_08610).
(9) Demethylmenaquinol => Menaquinol. Reaction R09736.

De novo pyrimidine biosynthesis, glutamine (+ PRPP) => UMP (module M00051, partly present)
(1) L-Glutamine => Carbamoyl phosphate. 2 ATP + L-Glutamine + HCO3- + H2O <=> 2 ADP + Orthophosphate + L-Glutamate + Carbamoyl phosphate (R00575, EC 6.3.5.5). Catalysed by carbamoyl-phosphate synthase large subunit: carB (ABFI50_12530); carbamoyl-phosphate synthase small subunit: carA (ABFI50_12525).
(2) Carbamoyl phosphate => N-Carbamoyl-L-aspartate. Carbamoyl phosphate + L-Aspartate <=> Orthophosphate + N-Carbamoyl-L-aspartate (R01397, EC 2.1.3.2). Catalysed by aspartate carbamoyltransferase catalytic subunit: pyrB (ABFI50_11595); aspartate carbamoyltransferase regulatory subunit: pyrI (ABFI50_11590).
(3) N-Carbamoyl-L-aspartate => (S)-Dihydroorotate. Reaction R01993.
(4) (S)-Dihydroorotate => Orotate. (S)-Dihydroorotate + Quinone <=> Orotate + Hydroquinone (R01868, EC 1.3.5.2). Catalysed by dihydroorotate dehydrogenase: pyrD (ABFI50_16775).
(5) Orotate + 5-Phospho-alpha-D-ribose 1-diphosphate => Orotidine 5'-phosphate. Orotidine 5'-phosphate + Diphosphate <=> Orotate + 5-Phospho-alpha-D-ribose 1-diphosphate (R01870, EC 2.4.2.10). Catalysed by orotate phosphoribosyltransferase: pyrE (ABFI50_09680).
(6) Orotidine 5'-phosphate => UMP. Orotidine 5'-phosphate <=> UMP + CO2 (R00965, EC 4.1.1.23). Catalysed by orotidine-5'-phosphate decarboxylase: pyrF (ABFI50_21190).

Ubiquinone biosynthesis, prokaryotes, chorismate (+ polyprenyl-PP) => ubiquinol (module M00117, partly present)
(1) Chorismate <=> 4-Hydroxybenzoate. Reaction R01302.
(2) 4-Hydroxybenzoate + all-trans-Polyprenyl diphosphate => 4-Hydroxy-3-polyprenylbenzoate. Reaction R05000.
(3) 4-Hydroxy-3-polyprenylbenzoate => 2-Polyprenylphenol. Reaction R04985.
(4) 2-Polyprenylphenol => 2-Polyprenyl-6-hydroxyphenol. 2-Polyprenylphenol + NADPH + H+ + Oxygen <=> 2-Polyprenyl-6-hydroxyphenol + NADP+ + H2O (R08768, EC 1.14.13.240). Catalysed by 2-polyprenylphenol 6-hydroxylase: ubiI (ABFI50_05080).
(5) 2-Polyprenyl-6-hydroxyphenol => 2-Polyprenyl-6-methoxyphenol. 2-Polyprenyl-6-hydroxyphenol + S-Adenosyl-L-methionine <=> 2-Polyprenyl-6-methoxyphenol + S-Adenosyl-L-homocysteine (R08769, EC 2.1.1.222). Catalysed by 2-polyprenyl-6-hydroxyphenyl methylase / 3-demethylubiquinone-9 3-methyltransferase: ubiG (ABFI50_02260).
(6) 2-Polyprenyl-6-methoxyphenol => 2-Methoxy-6-all-trans-polyprenyl-1,4-benzoquinol. 2-Polyprenyl-6-methoxyphenol + Oxygen <=> 2-Methoxy-6-all-trans-polyprenyl-1,4-benzoquinol + H2O (R12658, EC 1.14.13.-). Catalysed by 2-octaprenyl-6-methoxyphenol hydroxylase: ubiH (ABFI50_05085).
(7) 2-Methoxy-6-all-trans-polyprenyl-1,4-benzoquinol => 5-Methoxy-2-methyl-3-(all-trans-polyprenyl)benzene-1,4-diol. Reaction R09737.
(8) 5-Methoxy-2-methyl-3-(all-trans-polyprenyl)benzene-1,4-diol => 3-Demethylubiquinol. 5-Methoxy-2-methyl-3-(all-trans-polyprenyl)benzene-1,4-diol + Reduced acceptor + Oxygen <=> 3-Demethylubiquinol + Acceptor + H2O (R12067, EC 1.14.99.60). Catalysed by 3-demethoxyubiquinol 3-hydroxylase: ubiF (ABFI50_15325).
(9) 3-Demethylubiquinol => Ubiquinol. S-Adenosyl-L-methionine + 3-Demethylubiquinol <=> S-Adenosyl-L-homocysteine + Ubiquinol (R12657, EC 2.1.1.64). Catalysed by 2-polyprenyl-6-hydroxyphenyl methylase / 3-demethylubiquinone-9 3-methyltransferase: ubiG.

Pantothenate biosynthesis, valine/L-aspartate => pantothenate (module M00119, partly present)
(1) L-Valine <=> 3-Methyl-2-oxobutanoic acid. L-Valine + 2-Oxoglutarate <=> 3-Methyl-2-oxobutanoic acid + L-Glutamate (R01214, EC 2.6.1.42). Catalysed by branched-chain amino acid aminotransferase: ilvE (ABFI50_08410).
(2) 3-Methyl-2-oxobutanoic acid => 2-Dehydropantoate. 5,10-Methylenetetrahydrofolate + 3-Methyl-2-oxobutanoic acid + H2O <=> Tetrahydrofolate + 2-Dehydropantoate (R01226, EC 2.1.2.11). Catalysed by 3-methyl-2-oxobutanoate hydroxymethyltransferase: panB (ABFI50_13045).
(3) 2-Dehydropantoate => (R)-Pantoate. Reaction R02472.
(4) New starting compound: L-Aspartate => beta-Alanine. L-Aspartate <=> beta-Alanine + CO2 (R00489, EC 4.1.1.11). Catalysed by aspartate 1-decarboxylase: panD (ABFI50_13035).
(5) (R)-Pantoate + beta-Alanine => Pantothenate. ATP + (R)-Pantoate + beta-Alanine <=> AMP + Diphosphate + Pantothenate (R02473, EC 6.3.2.1). Catalysed by pantoate--beta-alanine ligase: panC (ABFI50_13040).

Molybdenum cofactor biosynthesis, GTP => molybdenum cofactor (module M00880, partly present)
(1) GTP => (8S)-3',8-Cyclo-7,8-dihydroguanosine 5'-triphosphate. GTP + S-Adenosyl-L-methionine + Reduced acceptor <=> (8S)-3',8-Cyclo-7,8-dihydroguanosine 5'-triphosphate + 5'-Deoxyadenosine + L-Methionine + Acceptor (R09394, EC 4.1.99.22). Catalysed by GTP 3',8-cyclase: moaA (ABFI50_15830).
(2) (8S)-3',8-Cyclo-7,8-dihydroguanosine 5'-triphosphate => Precursor Z. (8S)-3',8-Cyclo-7,8-dihydroguanosine 5'-triphosphate + H2O <=> Precursor Z + Diphosphate (R11372, EC 4.6.1.17). Catalysed by cyclic pyranopterin monophosphate synthase: moaC (ABFI50_15840).
(3) Precursor Z => Molybdopterin. Precursor Z + 2 Thiocarboxy-[sulfur-carrier protein] <=> Molybdopterin + 2 Sulfur-carrier protein (R09395, EC 2.8.1.12). Catalysed by molybdopterin synthase catalytic subunit: moaE (ABFI50_15850).
(4) Molybdopterin => Adenylated molybdopterin. ATP + Molybdopterin <=> Diphosphate + Adenylated molybdopterin (R09726, EC 2.7.7.75). Catalysed by molybdopterin adenylyltransferase: moaB (ABFI50_15835).
(5) Adenylated molybdopterin => Molybdoenzyme molybdenum cofactor. Reaction R09735.

C1-unit interconversion, prokaryotes (module M00140, partly present)
(1) Tetrahydrofolate => 5,10-Methylenetetrahydrofolate. 5,10-Methylenetetrahydrofolate + Glycine + H2O <=> Tetrahydrofolate + L-Serine (R00945, EC 2.1.2.1). Catalysed by glycine hydroxymethyltransferase: glyA (ABFI50_03565).
(2) 5,10-Methylenetetrahydrofolate <=> 5,10-Methenyltetrahydrofolate. 5,10-Methylenetetrahydrofolate + NADP+ <=> 5,10-Methenyltetrahydrofolate + NADPH (R01220, EC 1.5.1.5). Catalysed by methylenetetrahydrofolate dehydrogenase (NADP+) / methenyltetrahydrofolate cyclohydrolase: folD (ABFI50_14490).
(3) 5,10-Methenyltetrahydrofolate <=> 10-Formyltetrahydrofolate. 5,10-Methenyltetrahydrofolate + H2O <=> 10-Formyltetrahydrofolate + H+ (R01655, EC 3.5.4.9). Catalysed by methylenetetrahydrofolate dehydrogenase (NADP+) / methenyltetrahydrofolate cyclohydrolase: folD.
(4) 10-Formyltetrahydrofolate => Tetrahydrofolate. Reaction R00943.

NAD biosynthesis, aspartate => quinolinate => NAD (module M00115, partly present)
(1) L-Aspartate => Iminoaspartate. Reaction R00481 or R07410 or R07407.
(2) Iminoaspartate => Quinolinate. Quinolinate + 2 H2O + Orthophosphate <=> Iminoaspartate + Glycerone phosphate (R04292, EC 2.5.1.72). Catalysed by quinolinate synthase: nadA (ABFI50_15660).
(3) Quinolinate => Nicotinate D-ribonucleotide. Reaction R03348.
(4) Nicotinate D-ribonucleotide => Deamino-NAD+. ATP + Nicotinate D-ribonucleotide <=> Diphosphate + Deamino-NAD+ (R03005, EC 2.7.7.18). Catalysed by nicotinate-nucleotide adenylyltransferase: nadD (ABFI50_15250).
(5) Deamino-NAD+ => NAD+. ATP + Deamino-NAD+ + Ammonia <=> AMP + Diphosphate + NAD+ (R00189, EC 6.3.1.5). Catalysed by NAD+ synthase: nadE (ABFI50_18025).

Further reactions
* GTP => 2,5-Diamino-6-(5-phospho-D-ribosylamino)pyrimidin-4(3H)-one. GTP + 4 H2O <=> Formate + 2,5-Diamino-6-(5-phospho-D-ribosylamino)pyrimidin-4(3H)-one + 2 Orthophosphate (R00425, EC 3.5.4.25). Catalysed by GTP cyclohydrolase II: ribA (ABFI50_21210).
* 2,5-Diamino-6-(5-phospho-D-ribosylamino)pyrimidin-4(3H)-one => 5-Amino-6-(5'-phosphoribosylamino)uracil. 2,5-Diamino-6-(5-phospho-D-ribosylamino)pyrimidin-4(3H)-one + H2O <=> 5-Amino-6-(5'-phosphoribosylamino)uracil + Ammonia (R03459, EC 3.5.4.26). Catalysed by diaminohydroxyphosphoribosylaminopyrimidine deaminase / 5-amino-6-(5-phosphoribosylamino)uracil reductase: ribD (ABFI50_13970).
* 5-Amino-6-(5'-phosphoribosylamino)uracil => 5-Amino-6-(5'-phospho-D-ribitylamino)uracil. 5-Amino-6-(5'-phospho-D-ribitylamino)uracil + NADP+ <=> 5-Amino-6-(5'-phosphoribosylamino)uracil + NADPH + H+ (R03458, EC 1.1.1.193). Catalysed by diaminohydroxyphosphoribosylaminopyrimidine deaminase / 5-amino-6-(5-phosphoribosylamino)uracil reductase: ribD.
* 5-Amino-6-(5'-phospho-D-ribitylamino)uracil => 5-Amino-6-(1-D-ribitylamino)uracil. 5-Amino-6-(5'-phospho-D-ribitylamino)uracil + H2O <=> 5-Amino-6-(1-D-ribitylamino)uracil + Orthophosphate (R07280, EC 3.1.3.104). Catalysed by FMN hydrolase / 5-amino-6-(5-phospho-D-ribitylamino)uracil phosphatase: yigB (ABFI50_08230).
* 5-Amino-6-(1-D-ribitylamino)uracil + L-3,4-Dihydroxybutan-2-one 4-phosphate => 6,7-Dimethyl-8-(D-ribityl)lumazine. 5-Amino-6-(1-D-ribitylamino)uracil + L-3,4-Dihydroxybutan-2-one 4-phosphate <=> 6,7-Dimethyl-8-(D-ribityl)lumazine + 2 H2O + Orthophosphate (R04457, EC 2.5.1.78). Catalysed by 6,7-dimethyl-8-ribityllumazine synthase: ribE (ABFI50_13975).
* Cob(II)yrinate a,c diamide => Adenosyl cobyrinate a,c diamide. 2 ATP + 2 Cob(II)yrinate a,c diamide + [Reduced NADPH---hemoprotein reductase] <=> 2 Triphosphate + 2 Adenosyl cobyrinate a,c diamide + [Oxidized NADPH---hemoprotein reductase] (R12184, EC 2.5.1.17). Catalysed by cob(I)alamin adenosyltransferase: cobO (ABFI50_21260).
* 7,8-Dihydroneopterin => 6-(Hydroxymethyl)-7,8-dihydropterin. 7,8-Dihydroneopterin <=> Glycolaldehyde + 6-(Hydroxymethyl)-7,8-dihydropterin (R03504, EC 4.1.2.25). Catalysed by 7,8-dihydroneopterin aldolase/epimerase/oxygenase: folB (ABFI50_05795).
* 6-(Hydroxymethyl)-7,8-dihydropterin => Dihydropteroate. 6-(Hydroxymethyl)-7,8-dihydropterin + 4-Aminobenzoate <=> Dihydropteroate + H2O (R03066, EC 2.5.1.15). Catalysed by dihydropteroate synthase: folP (ABFI50_06475).
* 6-Hydroxymethyl-7,8-dihydropterin diphosphate => Dihydropteroate. 6-Hydroxymethyl-7,8-dihydropterin diphosphate + 4-Aminobenzoate <=> Diphosphate + Dihydropteroate (R03067, EC 2.5.1.15). Catalysed by dihydropteroate synthase: folP.
* Dihydrofolate <=> Tetrahydrofolate. Tetrahydrofolate + NAD+ <=> Dihydrofolate + NADH + H+ (R00936, EC 1.5.1.3). Catalysed by dihydrofolate reductase: folA (ABFI50_12555).
* Dihydrofolate <=> Tetrahydrofolate. Tetrahydrofolate + NADP+ <=> Dihydrofolate + NADPH + H+ (R00939, EC 1.5.1.3). Catalysed by dihydrofolate reductase: folA.
* D-Glucose 1-phosphate => UDP-glucose. UTP + D-Glucose 1-phosphate <=> Diphosphate + UDP-glucose (R00289, EC 2.7.7.9). Catalysed by UTP--glucose-1-phosphate uridylyltransferase: galF (ABFI50_01565), galU (ABFI50_21480).
* UDP-glucose => UDP-glucuronate. UDP-glucose + H2O + 2 NAD+ <=> UDP-glucuronate + 2 NADH + 2 H+ (R00286, EC 1.1.1.22). Catalysed by UDPglucose 6-dehydrogenase: ugd (ABFI50_01500).
* Pantetheine 4'-phosphate => Dephospho-CoA. ATP + Pantetheine 4'-phosphate <=> Diphosphate + Dephospho-CoA (R03035, EC 2.7.7.3). Catalysed by pantetheine-phosphate adenylyltransferase: coaD (ABFI50_09720).
* Pantothenate => D-4'-Phosphopantothenate. ATP + Pantothenate <=> ADP + D-4'-Phosphopantothenate (R03018, EC 2.7.1.33). Catalysed by type I pantothenate kinase: coaA (ABFI50_10135).
* 8-Amino-7-(carboxyamino)nonanoate => Dethiobiotin. 8-Amino-7-(carboxyamino)nonanoate + ATP <=> Dethiobiotin + ADP + Orthophosphate (R12934, EC 6.3.3.3). Catalysed by dethiobiotin synthetase: bioD.
* Chorismate => 4-Amino-4-deoxychorismate. Chorismate + L-Glutamine <=> 4-Amino-4-deoxychorismate + L-Glutamate (R01716, EC 2.6.1.85). Catalysed by para-aminobenzoate synthetase component II: pabA (ABFI50_07460); para-aminobenzoate synthetase component I: pabB (ABFI50_00325).
* Phylloquinone => Phylloquinol. Phylloquinone + NADH + H+ <=> Phylloquinol + NAD+ (R03816, EC 1.6.5.2). Catalysed by NAD(P)H dehydrogenase (quinone): wrbA (ABFI50_17110).
* Heme => Heme O. Heme + H2O + trans,trans-Farnesyl diphosphate <=> Heme O + Diphosphate (R07411, EC 2.5.1.141). Catalysed by heme o synthase: cyoE (ABFI50_14035).
* GTP => 7,8-Dihydroneopterin 3'-triphosphate. GTP + H2O <=> 7,8-Dihydroneopterin 3'-triphosphate + Formate (R00424, EC 3.5.4.16). Catalysed by GTP cyclohydrolase IA: folE (ABFI50_02025).
* 7,8-Dihydroneopterin 3'-triphosphate => 6-Pyruvoyltetrahydropterin. 7,8-Dihydroneopterin 3'-triphosphate <=> 6-Pyruvoyltetrahydropterin + Triphosphate (R04286, EC 4.2.3.12). Catalysed by 6-pyruvoyltetrahydropterin/6-carboxytetrahydropterin synthase: queD (ABFI50_04575).
* Menaquinone => Menaquinol. Menaquinone + H+ + NADH <=> Menaquinol + NAD+ (R02964, EC 1.6.5.2). Catalysed by NAD(P)H dehydrogenase (quinone): wrbA.
* NAD+ => NADP+. ATP + NAD+ <=> ADP + NADP+ (R00104, EC 2.7.1.23). Catalysed by NAD+ kinase: nadK (ABFI50_03890).
* Dihydrofolate <=> Folate. Dihydrofolate + NAD+ <=> Folate + NADH + H+ (R02235, EC 1.5.1.3). Catalysed by dihydrofolate reductase: folA.
* Folate => Tetrahydrofolate. Tetrahydrofolate + 2 NAD+ <=> Folate + 2 NADH + 2 H+ (R00937, EC 1.5.1.3). Catalysed by dihydrofolate reductase: folA.
* Folate => Tetrahydrofolate. Tetrahydrofolate + 2 NADP+ <=> Folate + 2 NADPH + 2 H+ (R00940, EC 1.5.1.3). Catalysed by dihydrofolate reductase: folA.
* Dihydrofolate <=> Folate. Dihydrofolate + NADP+ <=> Folate + NADPH + H+ (R02236, EC 1.5.1.3). Catalysed by dihydrofolate reductase: folA.
* Enzyme N6-(dihydrolipoyl)lysine <=> Enzyme N6-(lipoyl)lysine. Enzyme N6-(dihydrolipoyl)lysine + NAD+ <=> Enzyme N6-(lipoyl)lysine + NADH + H+ (R07618, EC 1.8.1.4). Catalysed by dihydrolipoyl dehydrogenase: lpdA (ABFI50_12890).
* Pyridoxal <=> Pyridoxal phosphate. ATP + Pyridoxal <=> ADP + Pyridoxal phosphate (R00174, EC 2.7.1.35). Catalysed by pyridoxine kinase: pdxK (ABFI50_03030), pdxY (ABFI50_18635).
* L-Methionine => S-Adenosyl-L-methionine. Orthophosphate + Diphosphate + S-Adenosyl-L-methionine <=> ATP + L-Methionine + H2O (R00177, EC 2.5.1.6). Catalysed by S-adenosylmethionine synthetase: metK (ABFI50_05305).
* Nicotinamide => Nicotinate. Nicotinamide + H2O <=> Nicotinate + Ammonia (R01268, EC 3.5.1.19). Catalysed by nicotinamidase/pyrazinamidase: pncA (ABFI50_17900).
* Nicotinate => Nicotinate D-ribonucleotide. Nicotinate D-ribonucleotide + Diphosphate + ADP + Orthophosphate <=> Nicotinate + 5-Phospho-alpha-D-ribose 1-diphosphate + ATP + H2O + H+ (R01724, EC 6.3.4.21). Catalysed by nicotinate phosphoribosyltransferase: pncB (ABFI50_16740).
* Cob(I)alamin => Cobamide coenzyme. ATP + Cob(I)alamin <=> Triphosphate + Cobamide coenzyme (R01492, EC 2.5.1.17). Catalysed by cob(I)alamin adenosyltransferase: cobO.
* Pyridoxine <=> Pyridoxine phosphate. ATP + Pyridoxine <=> ADP + Pyridoxine phosphate (R01909, EC 2.7.1.35). Catalysed by pyridoxine kinase: pdxK, pdxY.
* L-Cysteine => [Enzyme]-S-sulfanylcysteine. [Enzyme]-cysteine + L-Cysteine <=> [Enzyme]-S-sulfanylcysteine + L-Alanine (R07460, EC 2.8.1.7). Catalysed by cysteine desulfurase: iscS (ABFI50_03520).
* 7,8-Dihydrobiopterin => Tetrahydrobiopterin. Tetrahydrobiopterin + NADP+ <=> 7,8-Dihydrobiopterin + NADPH + H+ (R11765, EC 1.5.1.3). Catalysed by dihydrofolate reductase: folA.

Other genes on the map
* folK (ABFI50_13050): 2-amino-4-hydroxy-6-hydroxymethyldihydropteridine diphosphokinase [K00950; EC 2.7.6.3]

Modules complete in this genome
* Thiamine biosynthesis, prokaryotes, AIR (+ DXP/tyrosine) => TMP/TPP (M00127)
* Adenine ribonucleotide biosynthesis, IMP => ADP,ATP (M00049)
* Pyrimidine ribonucleotide biosynthesis, UMP => UDP/UTP,CDP/CTP (M00052)
* Glutathione biosynthesis, glutamate => glutathione (M00118)
* Coenzyme A biosynthesis, pantothenate => CoA (M00120)
* Biotin biosynthesis, pimeloyl-ACP/CoA => biotin (M00123)
* Pyridoxal phosphate biosynthesis, erythrose-4P => pyridoxal-P (M00124)
* Pimeloyl-ACP biosynthesis, BioC-BioH pathway, malonyl-ACP => pimeloyl-ACP (M00572)
* Lipoic acid biosynthesis, plants and bacteria, octanoyl-ACP => dihydrolipoyl-E2/H (M00881)
